Achromobacter xylosoxidans GCA_001275865.1 (cristalzucsd/Achromobacter_xylosoxidans): Purine and Pyrimidine Biosynthesis
Organism: Achromobacter xylosoxidans
27 reactions and 22 genes.
The model file names no subsystems; reactions are grouped by the subsystem or pathway that their identifiers have in BiGG, VMH, KEGG or MetaCyc, so a group may be only a fragment of its pathway.

1. Dihydroorotase, EC 3.5.2.3
   (S)-Dihydroorotate + H2O ⇌ H+ + N-Carbamoyl-L-aspartate  (cytoplasm)
   Genes: G_KOQ48520__46__1 [KOQ48520.1]

2. Orotidine-5'-phosphate decarboxylase, EC 4.1.1.23
   H+ + Orotidine 5'-phosphate → UMP + CO2  (cytoplasm)
   Genes: G_KOQ42892__46__1 [KOQ42892.1]

3. Orotate phosphoribosyltransferase, EC 2.4.2.10
   Orotidine 5'-phosphate + Diphosphate ⇌ 5-Phospho-alpha-D-ribose 1-diphosphate + Orotate  (cytoplasm)
   Genes: G_KOQ51954__46__1 [KOQ51954.1]

4. Glutamine phosphoribosyldiphosphate amidotransferase, EC 2.4.2.14
   L-Glutamine + H2O + 5-Phospho-alpha-D-ribose 1-diphosphate → Diphosphate + L-Glutamate + 5-Phospho-beta-D-ribosylamine  (cytoplasm)
   Genes: G_KOQ50722__46__1 [KOQ50722.1] or G_KOQ50722__46__1 [KOQ50722.1]

5. Phosphoribosylglycinamide synthase, EC 6.3.4.13
   ATP + Glycine + 5-Phospho-beta-D-ribosylamine ⇌ H+ + ADP + Phosphate + N1-(5-Phospho-D-ribosyl)glycinamide  (cytoplasm)
   Genes: G_KOQ47337__46__1 [KOQ47337.1]

6. GAR transformylase-T, EC 2.1.2.-
   ATP + Formate + N1-(5-Phospho-D-ribosyl)glycinamide → H+ + ADP + Phosphate + N2-Formyl-N1-(5-phospho-D-ribosyl)glycinamide  (cytoplasm)
   Genes: G_KOQ51921__46__1 [KOQ51921.1]

7. Phosphoribosylformylglycinamidine synthase, EC 6.3.5.3
   ATP + L-Glutamine + H2O + N2-Formyl-N1-(5-phospho-D-ribosyl)glycinamide → 2-(Formamido)-N1-(5-phospho-D-ribosyl)acetamidine + H+ + ADP + Phosphate + L-Glutamate  (cytoplasm)
   Genes: G_KOQ40609__46__1 [KOQ40609.1] or G_KOQ40609__46__1 [KOQ40609.1]

8. Phosphoribosylaminoimidazole synthase, EC 6.3.3.1
   2-(Formamido)-N1-(5-phospho-D-ribosyl)acetamidine + ATP → 2 H+ + ADP + 5-amino-1-(5-phospho-D-ribosyl)imidazole + Phosphate  (cytoplasm)
   Genes: G_KOQ52125__46__1 [KOQ52125.1]

9. Phosphoribosylaminoimidazole carboxylase, EC 6.3.4.18
   5-amino-1-(5-phospho-D-ribosyl)imidazole + ATP + Bicarbonate → H+ + ADP + Phosphate + 5-phosphoribosyl-5-carboxyaminoimidazole  (cytoplasm)
   Genes: G_KOQ42187__46__1 [KOQ42187.1]

10. Phosphoribosylaminoimidazole carboxylase (mutase rxn), EC 5.4.99.18
   5-amino-1-(5-phospho-D-ribosyl)imidazole-4-carboxylate ⇌ 5-phosphoribosyl-5-carboxyaminoimidazole  (cytoplasm)
   Genes: G_KOQ42188__46__1 [KOQ42188.1]

11. Phosphoribosylglycinamide formyltransferase, EC 2.1.2.2
   10-Formyltetrahydrofolate + N1-(5-Phospho-D-ribosyl)glycinamide ⇌ H+ + 5,6,7,8-Tetrahydrofolate + N2-Formyl-N1-(5-phospho-D-ribosyl)glycinamide  (cytoplasm)
   Genes: G_KOQ38010__46__1 [KOQ38010.1]

12. Phosphoribosylaminoimidazolecarboxamide formyltransferase, EC 2.1.2.3
   10-Formyltetrahydrofolate + 5-Amino-1-(5-Phospho-D-ribosyl)imidazole-4-carboxamide ⇌ 5,6,7,8-Tetrahydrofolate + 5-Formamido-1-(5-phospho-D-ribosyl)imidazole-4-carboxamide  (cytoplasm)
   Genes: G_KOQ48437__46__1 [KOQ48437.1]

13. IMP cyclohydrolase, EC 2.1.2.3, 3.5.4.10
   IMP + H2O ⇌ 5-Formamido-1-(5-phospho-D-ribosyl)imidazole-4-carboxamide  (cytoplasm)
   Genes: G_KOQ48437__46__1 [KOQ48437.1]

14. Dihydoorotic acid dehydrogenase (quinone8)
   (S)-Dihydroorotate + Ubiquinone-8 → Ubiquinol-8 + Orotate  (cytoplasm)
   Genes: G_KOQ48738__46__1 [KOQ48738.1]

15. CTP synthase (glutamine), EC 6.3.4.2
   ATP + UTP + L-Glutamine + H2O → 2 H+ + CTP + ADP + Phosphate + L-Glutamate  (cytoplasm)
   Genes: G_KOQ40493__46__1 [KOQ40493.1]

16. Aspartate carbamoyltransferase, EC 2.1.3.2
   L-Aspartate + Carbamoyl phosphate → H+ + Phosphate + N-Carbamoyl-L-aspartate  (cytoplasm)
   Genes: G_KOQ49070__46__1 [KOQ49070.1] or G_KOQ39267__46__1 [KOQ39267.1]

17. Phosphoribosylaminoimidazolesuccinocarboxamide synthase, EC 6.3.2.6
   L-Aspartate + 5-amino-1-(5-phospho-D-ribosyl)imidazole-4-carboxylate + ATP → H+ + ADP + Phosphate + (S)-2-[5-Amino-1-(5-phospho-D-ribosyl)imidazole-4-carboxamido]succinate  (cytoplasm)
   Genes: G_KOQ36618__46__1 [KOQ36618.1]

18. Adenylosuccinate lyase, EC 4.3.2.2
   (S)-2-[5-Amino-1-(5-phospho-D-ribosyl)imidazole-4-carboxamido]succinate ⇌ 5-Amino-1-(5-Phospho-D-ribosyl)imidazole-4-carboxamide + Fumarate  (cytoplasm)
   Genes: G_KOQ42984__46__1 [KOQ42984.1]

19. Adenylsuccinate lyase, EC 4.3.2.2
   N6-(1,2-Dicarboxyethyl)-AMP ⇌ Fumarate + AMP  (cytoplasm)
   Genes: G_KOQ42984__46__1 [KOQ42984.1]

20. Fumarate dependent DHORD, EC 1.3.98.1
   (S)-Dihydroorotate + Fumarate → Orotate + Succinate  (cytoplasm)

21. Purine Nucleoside Phorphoramidase
   GMP-N-?-(N-?-acetyl lysine methyl ester) 5'-phosphoramidate + H2O → N-?-acetyl lysine methyl ester + GMP  (cytoplasm)
   Genes: G_KOQ36801__46__1 [KOQ36801.1]

22. GMP reductase, EC 1.7.1.7
   2 H+ + GMP + NADPH → IMP + Ammonium + NADP+  (cytoplasm)
   Genes: G_KOQ40317__46__1 [KOQ40317.1]

23. IMP dehydrogenase, EC 1.1.1.205
   IMP + NAD+ + H2O → H+ + Xanthosine 5'-phosphate + NADH  (cytoplasm)
   Genes: G_KOQ40317__46__1 [KOQ40317.1]

24. GMP synthase, EC 6.3.5.2
   ATP + L-Glutamine + Xanthosine 5'-phosphate + H2O → 2 H+ + Diphosphate + L-Glutamate + GMP + AMP  (cytoplasm)
   Genes: G_KOQ40318__46__1 [KOQ40318.1]

25. GMP synthase, EC 6.3.5.2
   Ammonium + ATP + Xanthosine 5'-phosphate → 2 H+ + Diphosphate + GMP + AMP  (cytoplasm)
   Genes: G_KOQ40318__46__1 [KOQ40318.1]

26. Adenylosuccinate synthase, EC 6.3.4.4
   L-Aspartate + IMP + GTP → 2 H+ + Phosphate + GDP + N6-(1,2-Dicarboxyethyl)-AMP  (cytoplasm)
   Genes: G_KOQ49919__46__1 [KOQ49919.1]

27. Dihydroorotic acid (menaquinone-8)
   (S)-Dihydroorotate + Menaquinone 8 → Menaquinol 8 + Orotate  (cytoplasm)

Genes: G_KOQ48520__46__1, G_KOQ42892__46__1, G_KOQ51954__46__1, G_KOQ48437__46__1, G_KOQ40317__46__1, G_KOQ42188__46__1, G_KOQ42984__46__1, G_KOQ48738__46__1, G_KOQ40493__46__1, G_KOQ49919__46__1, G_KOQ49070__46__1, G_KOQ39267__46__1, G_KOQ40318__46__1, G_KOQ51921__46__1, G_KOQ50722__46__1, G_KOQ47337__46__1, G_KOQ40609__46__1, G_KOQ42187__46__1, G_KOQ36618__46__1, G_KOQ52125__46__1, G_KOQ36801__46__1, G_KOQ38010__46__1